One carbon pool by folate in Loigolactobacillus backii
Subsystem of Lactobacillus backii strain L101 (Tjmoutinho/Lactobacillus), a genome-scale metabolic model of Loigolactobacillus backii. It holds 12 reactions and 10 genes.
The model file names no subsystems; reactions are grouped by the subsystem or pathway that their identifiers have in BiGG, VMH, KEGG or MetaCyc, so a group may be only a fragment of its pathway.

1. 5-methyltetrahydrofolate:NADP+ oxidoreductase (rxn00910_c), EC 1.5.1.20
   NADP + 5-Methyltetrahydrofolate ⇌ NADPH + H+ + 5-10-Methylenetetrahydrofolate  (cytosol)
   Genes: 375175__SBML_DOTUSBML_DOT__peg_._1520

2. 5,10-methylenetetrahydrofolate:NADP+ oxidoreductase (rxn00907_c), EC 1.5.1.5
   NADP + 5-10-Methylenetetrahydrofolate ⇌ NADPH + 5-10-Methenyltetrahydrofolate  (cytosol)
   Genes: 375175__SBML_DOTUSBML_DOT__peg_._586 and 375175__SBML_DOTUSBML_DOT__peg_._586

3. 5,10-Methenyltetrahydrofolate 5-hydrolase(decyclizing) (rxn01211_c), EC 3.5.4.9
   H2O + 5-10-Methenyltetrahydrofolate ⇌ H+ + 10-Formyltetrahydrofolate  (cytosol)
   Genes: 375175__SBML_DOTUSBML_DOT__peg_._2478 or (375175__SBML_DOTUSBML_DOT__peg_._586 and 375175__SBML_DOTUSBML_DOT__peg_._586)

4. Formate:tetrahydrofolate ligase (ADP-forming) (rxn00690_c), EC 6.3.4.3
   ATP + Formate + Tetrahydrofolate ⇌ ADP + Phosphate + 10-Formyltetrahydrofolate  (cytosol)
   Genes: 375175__SBML_DOTUSBML_DOT__peg_._2478

5. 5-Formiminotetrahydrofolate ammonia-lyase (cyclizing) (rxn01654_c), EC 4.3.1.4
   NH3 + 5-10-Methenyltetrahydrofolate → 2 H+ + 5-Formiminotetrahydrofolate  (cytosol)
   Genes: 375175__SBML_DOTUSBML_DOT__peg_._1027

6. rxn03005 (rxn03005_c), EC 2.1.2.2
   2 H+ + Tetrahydrofolate + N-Formyl-GAR ⇌ H2O + 5-10-Methenyltetrahydrofolate + GAR  (cytosol)
   Genes: 375175__SBML_DOTUSBML_DOT__peg_._1240

7. S-Aminomethyldihydrolipoylprotein:(6S)-tetrahydrofolate aminomethyltransferase (ammonia-forming) (rxn01652_c), EC 2.1.2.10
   H2O + 5-10-Methenyltetrahydrofolate ⇌ H+ + 5-Formyltetrahydrofolate  (cytosol)
   Genes: 375175__SBML_DOTUSBML_DOT__peg_._1240

8. 5-Formyltetrahydrofolate:L-glutamate N-formiminotransferase (rxn02283_c), EC 2.1.2.5
   L-Glutamate + 5-Formyltetrahydrofolate ⇌ H+ + Tetrahydrofolate + N-Formyl-L-glutamate  (cytosol)
   Genes: 375175__SBML_DOTUSBML_DOT__peg_._573

9. 5,6,7,8-Tetrahydrofolate:NADP+ oxidoreductase (rxn00686_c), EC 1.5.1.3
   NADP + Tetrahydrofolate ⇌ NADPH + H+ + Dihydrofolate  (cytosol)
   Genes: 375175__SBML_DOTUSBML_DOT__peg_._1712 or 375175__SBML_DOTUSBML_DOT__peg_._2525 or 375175__SBML_DOTUSBML_DOT__peg_._2582

10. Dihydrofolate:NADP+ oxidoreductase (rxn01602_c), EC 1.5.1.3
   NADP + Dihydrofolate ⇌ NADPH + H+ + Folate  (cytosol)
   Genes: 375175__SBML_DOTUSBML_DOT__peg_._1712 or 375175__SBML_DOTUSBML_DOT__peg_._2525 or 375175__SBML_DOTUSBML_DOT__peg_._2582

11. 5-Formyltetrahydrofolate cyclo-ligase (ADP-forming) (rxn01653_c), EC 6.3.3.2
   ATP + 5-Formyltetrahydrofolate → ADP + Phosphate + 5-10-Methenyltetrahydrofolate  (cytosol)
   Genes: 375175__SBML_DOTUSBML_DOT__peg_._615

12. 5-methyltetrahydrofolate:NAD+ oxidoreductase (rxn04954_c), EC 1.5.1.20
   NAD + 5-Methyltetrahydrofolate ⇌ NADH + H+ + 5-10-Methylenetetrahydrofolate  (cytosol)
   Genes: 375175__SBML_DOTUSBML_DOT__peg_._1520